Pathway: Pyrimidine metabolism - Leuconostoc mesenteroides subsp. mesenteroides J18
KEGG pathway lmm00240
Organism: Leuconostoc mesenteroides subsp. mesenteroides J18 (Prokaryotes > Bacteria > Bacilli > Leuconostoc)
Genes are placed on KEGG's reference pathway by orthology. The organism may not use every step.
Class: Metabolism > Nucleotide metabolism

Pyrimidine deoxyribonucleotide biosynthesis, UDP => dTTP (module M00938, complete in this genome)
(1) UDP => dUDP. dUDP + Thioredoxin disulfide + H2O <=> Thioredoxin + UDP (R02018, EC 1.17.4.1). Catalysed by ribonucleoside-diphosphate reductase alpha chain: MI1_01015; ribonucleoside-diphosphate reductase beta chain: MI1_01025.
(2) dUDP <=> dUTP. ATP + dUDP <=> ADP + dUTP (R02331, EC 2.7.4.6). Catalysed by nucleoside-diphosphate kinase: MI1_07050.
(3) dUTP => dUMP. dUTP + H2O <=> dUMP + Diphosphate (R02100, EC 3.6.1.23). Catalysed by dUTP diphosphatase: MI1_00650.
(4) dUMP => dTMP. dUMP + 5,10-Methylenetetrahydrofolate <=> Dihydrofolate + dTMP (R02101, EC 2.1.1.45). Catalysed by thymidylate synthase: MI1_02010, MI1_06440.
(5) dTMP => dTDP. ATP + dTMP <=> ADP + dTDP (R02094, EC 2.7.4.9). Catalysed by dTMP kinase: MI1_01145.
(6) dTDP <=> dTTP. ATP + dTDP <=> ADP + dTTP (R02093, EC 2.7.4.6). Catalysed by nucleoside-diphosphate kinase: MI1_07050.

Pyrimidine ribonucleotide biosynthesis, UMP => UDP/UTP,CDP/CTP (module M00052, complete in this genome)
(1) UMP <=> UDP. ATP + UMP <=> ADP + UDP (R00158, EC 2.7.4.22). Catalysed by uridylate kinase: pyrH (MI1_05305).
(2) UDP <=> UTP. ATP + UDP <=> ADP + UTP (R00156, EC 2.7.4.6). Catalysed by nucleoside-diphosphate kinase: MI1_07050.
(3) UTP => CTP. ATP + UTP + Ammonia <=> ADP + Orthophosphate + CTP (R00571, EC 6.3.4.2). Catalysed by CTP synthase: MI1_02305. Alternatively: ATP + UTP + L-Glutamine + H2O <=> ADP + Orthophosphate + CTP + L-Glutamate (R00573, EC 6.3.4.2). Catalysed by CTP synthase: MI1_02305.
(4) CTP <=> CDP. ATP + CDP <=> ADP + CTP (R00570, EC 2.7.4.6). Catalysed by nucleoside-diphosphate kinase: MI1_07050.

Deoxyribonucleotide biosynthesis, ADP/GDP/CDP/UDP => dATP/dGTP/dCTP/dUTP (module M00053, complete in this genome)
(1) ADP => dADP. dADP + Thioredoxin disulfide + H2O <=> Thioredoxin + ADP (R02017, EC 1.17.4.1). Catalysed by ribonucleoside-diphosphate reductase alpha chain: MI1_01015; ribonucleoside-diphosphate reductase beta chain: MI1_01025.
(2) dADP => dATP. ATP + dADP <=> ADP + dATP (R01137, EC 2.7.4.6). Catalysed by nucleoside-diphosphate kinase: MI1_07050.
(3) New starting compound: GDP => dGDP. dGDP + Thioredoxin disulfide + H2O <=> GDP + Thioredoxin (R02019, EC 1.17.4.1). Catalysed by ribonucleoside-diphosphate reductase alpha chain: MI1_01015; ribonucleoside-diphosphate reductase beta chain: MI1_01025.
(4) dGDP => dGTP. ATP + dGDP <=> ADP + dGTP (R01857, EC 2.7.4.6). Catalysed by nucleoside-diphosphate kinase: MI1_07050.
(5) New starting compound: CDP => dCDP. dCDP + Thioredoxin disulfide + H2O <=> Thioredoxin + CDP (R02024, EC 1.17.4.1). Catalysed by ribonucleoside-diphosphate reductase alpha chain: MI1_01015; ribonucleoside-diphosphate reductase beta chain: MI1_01025.
(6) dCDP <=> dCTP. ATP + dCDP <=> ADP + dCTP (R02326, EC 2.7.4.6). Catalysed by nucleoside-diphosphate kinase: MI1_07050.
(7) New starting compound: UDP => dUDP. Reaction R02018 (MI1_01015, MI1_01025), as in step 1 of module M00938.
(8) dUDP <=> dUTP. Reaction R02331 (MI1_07050), as in step 2 of module M00938.

De novo pyrimidine biosynthesis, glutamine (+ PRPP) => UMP (module M00051, partly present)
(1) L-Glutamine => Carbamoyl phosphate. 2 ATP + L-Glutamine + HCO3- + H2O <=> 2 ADP + Orthophosphate + L-Glutamate + Carbamoyl phosphate (R00575, EC 6.3.5.5). Catalysed by carbamoyl-phosphate synthase large subunit: MI1_05355, MI1_06010; carbamoyl-phosphate synthase small subunit: MI1_05360, MI1_06015.
(2) Carbamoyl phosphate => N-Carbamoyl-L-aspartate. Carbamoyl phosphate + L-Aspartate <=> Orthophosphate + N-Carbamoyl-L-aspartate (R01397, EC 2.1.3.2). Catalysed by aspartate carbamoyltransferase catalytic subunit: MI1_05370.
(3) N-Carbamoyl-L-aspartate <=> (S)-Dihydroorotate. (S)-Dihydroorotate + H2O <=> N-Carbamoyl-L-aspartate (R01993, EC 3.5.2.3). Catalysed by dihydroorotase: MI1_05365.
(4) (S)-Dihydroorotate <=> Orotate. (S)-Dihydroorotate + Fumarate <=> Orotate + Succinate (R01867, EC 1.3.98.1). Catalysed by dihydroorotate dehydrogenase (fumarate): MI1_05585.
(5) Orotate + 5-Phospho-alpha-D-ribose 1-diphosphate <=> Orotidine 5'-phosphate. Orotidine 5'-phosphate + Diphosphate <=> Orotate + 5-Phospho-alpha-D-ribose 1-diphosphate (R01870, EC 2.4.2.10). Catalysed by orotate phosphoribosyltransferase: MI1_05345.
(6) Orotidine 5'-phosphate => UMP. Orotidine 5'-phosphate <=> UMP + CO2 (R00965, EC 4.1.1.23). Catalysed by orotidine-5'-phosphate decarboxylase: MI1_05350.

Further reactions
  Uracil => UMP. UMP + Diphosphate <=> Uracil + 5-Phospho-alpha-D-ribose 1-diphosphate (R00966, EC 2.4.2.9). Catalysed by uracil phosphoribosyltransferase: MI1_06365; pyrimidine operon attenuation protein / uracil phosphoribosyltransferase: MI1_06020.
  dUMP => dUDP. ATP + dUMP <=> ADP + dUDP (R02098, EC 2.7.4.9). Catalysed by dTMP kinase: MI1_01145.
  Deoxyuridine => dUMP. ATP + Deoxyuridine <=> ADP + dUMP (R02099, EC 2.7.1.21). Catalysed by thymidine kinase: MI1_07745.
  Thymidine => dTMP. ATP + Thymidine <=> ADP + dTMP (R01567, EC 2.7.1.21). Catalysed by thymidine kinase: MI1_07745.
  UTP => dUTP. UTP + Formate <=> dUTP + CO2 + H2O (R11635, EC 1.1.98.6). Catalysed by ribonucleoside-triphosphate reductase (formate): MI1_06890.
  CMP <=> CDP. ATP + CMP <=> ADP + CDP (R00512, EC 2.7.4.25). Catalysed by CMP/dCMP kinase: MI1_05655.
  dCMP => dUMP. dCMP + H2O <=> dUMP + Ammonia (R01663, EC 3.5.4.12). Catalysed by dCMP deaminase: MI1_02015.
  dCMP <=> dCDP. ATP + dCMP <=> ADP + dCDP (R01665, EC 2.7.4.25). Catalysed by CMP/dCMP kinase: MI1_05655.
  2'-Deoxy-5-hydroxymethylcytidine-5'-diphosphate => 2'-Deoxy-5-hydroxymethylcytidine-5'-triphosphate. 2'-Deoxy-5-hydroxymethylcytidine-5'-diphosphate + ATP <=> 2'-Deoxy-5-hydroxymethylcytidine-5'-triphosphate + ADP (R00139, EC 2.7.4.6). Catalysed by nucleoside-diphosphate kinase: MI1_07050.
  Deoxycytidine => Deoxyuridine. Deoxycytidine + H2O <=> Deoxyuridine + Ammonia (R02485, EC 3.5.4.5). Catalysed by cytidine deaminase: MI1_01935.
  Cytidine => Uridine. Cytidine + H2O <=> Uridine + Ammonia (R01878, EC 3.5.4.5). Catalysed by cytidine deaminase: MI1_01935.
  CTP => dCTP. CTP + Formate <=> dCTP + CO2 + H2O (R11636, EC 1.1.98.6). Catalysed by ribonucleoside-triphosphate reductase (formate): MI1_06890.

Modules complete in this genome
  Pyrimidine ribonucleotide biosynthesis, UMP => UDP/UTP,CDP/CTP (M00052)
  Deoxyribonucleotide biosynthesis, ADP/GDP/CDP/UDP => dATP/dGTP/dCTP/dUTP (M00053)
  Pyrimidine deoxyribonucleotide biosynthesis, UDP => dTTP (M00938)
